A KEGG organism pathway
Organism: Burkholderiales bacterium GJ-E10 (Prokaryotes > Bacteria > Betaproteobacteria > unclassified Burkholderiales)
The steps and any description are KEGG's general ones. This genome's genes are matched to them by orthology.
Only part of this genome's gene assignments is listed here.

[Genes]
* E1O_07200: polynucleotide phosphorylase/polyadenylase [K00962; EC 2.7.7.8]
* E1O_04130: Holliday junction resolvase [K01159; EC 3.1.21.10]
* E1O_14230: replicative DNA helicase [K02314; EC 5.6.2.3]
* E1O_18240: DNA primase protein [K02316; EC 2.7.7.101]
* E1O_04720: DNA polymerase I [K02335; EC 2.7.7.7]
* E1O_20990: DNA polymerase III alpha subunit [K02337; EC 2.7.7.7]
* E1O_27980: DNA polymerase III subunit beta [K02338; EC 2.7.7.7]
* E1O_00750: DNA polymerase III subunit chi [K02339; EC 2.7.7.7]
* E1O_04660: DNA polymerase III, delta subunit [K02340; EC 2.7.7.7]
* E1O_13240: DNA polymerase III, delta' subunit [K02341; EC 2.7.7.7]
* E1O_01340: dNA polymerase III, epsilon subunit [K02342; EC 2.7.7.7]
* E1O_22290: DNA polymerase III subunits gamma and tau [K02343; EC 2.7.7.7]
* E1O_14260: primosomal replication protein N [K02686]
* E1O_01530: DNA topoisomerase III [K03169; EC 5.6.2.1]
* E1O_12120: DNA topoisomerase III [K03169; EC 5.6.2.1]
* E1O_19710: DNA topoisomerase [K03169; EC 5.6.2.1]
* E1O_29310: DNA topoisomerase III [K03169; EC 5.6.2.1]
* E1O_04120: holliday junction DNA helicase RuvA [K03550]
* E1O_04110: Holliday junction DNA helicase RuvB [K03551; EC 5.6.2.4]
* E1O_02640: recombination protein RecA [K03553]
* E1O_02650: regulatory protein [K03565]
* E1O_17700: DNA repair protein RecO (recombination protein O) [K03584]
* E1O_00950: DNA repair protein RecN (Recombination protein N) [K03631]
* E1O_01070: ATP-dependent DNA helicase RecQ [K03654; EC 5.6.2.4]
* E1O_15040: uncharacterized protein [K03655; EC 5.6.2.4]
* E1O_04690: DNA helicase II [K03657; EC 5.6.2.4]
* E1O_24970: UvrD/REP helicase [K03657; EC 5.6.2.4]
* E1O_27720: primosomal protein N [K04066; EC 5.6.2.4]
* E1O_22270: recombination protein RecR [K06187]
* E1O_11730: single-stranded-DNA-specific exonuclease [K07462; EC 3.1.-.-]
* E1O_20440: UvrD/REP helicase [K16898; EC 5.6.2.4, 3.1.-.-]
* E1O_20450: putative helicase, C_term RecB family exonuclease [K16899; EC 5.6.2.4, 3.1.-.-]

This pathway is Homologous recombination - Burkholderiales bacterium GJ-E10.
KEGG pathway bbag03440
Class: Genetic Information Processing > Replication and repair

Homologous recombination (HR) is essential for the accurate repair of DNA double-strand breaks (DSBs), potentially lethal lesions. HR takes place in the late S-G2 phase of the cell cycle and involves the generation of a single-stranded region of DNA, followed by strand invasion, formation of a Holliday junction, DNA synthesis using the intact strand as a template, branch migration and resolution. It is investigated that RecA/Rad51 family proteins play a central role. The breast cancer susceptibility protein Brca2 and the RecQ helicase BLM (Bloom syndrome mutated) are tumor suppressors that maintain genome integrity, at least in part, through HR.
